Pathway: Carbon fixation in photosynthetic organisms - Pseudomonas aeruginosa YL84
KEGG pathway paeg00710
Organism: Pseudomonas aeruginosa YL84 (Prokaryotes > Bacteria > other Gammaproteobacteria > Pseudomonas)
Derived from the reference map by orthology, which does not show that the pathway is active here.
Class: Metabolism > Energy metabolism

[Reductive pentose phosphate cycle (Calvin cycle) (module M00165, partly present)]
1. CO2 + D-Ribulose 1,5-bisphosphate => 3-Phospho-D-glycerate. Reaction R00024. No gene is listed for this step.
2. 3-Phospho-D-glycerate => 3-Phospho-D-glyceroyl phosphate. ATP + 3-Phospho-D-glycerate <=> ADP + 3-Phospho-D-glyceroyl phosphate (R01512, EC 2.7.2.3). Catalysed by phosphoglycerate kinase: AI22_01110.
3. 3-Phospho-D-glyceroyl phosphate => D-Glyceraldehyde 3-phosphate. D-Glyceraldehyde 3-phosphate + Orthophosphate + NAD+ <=> 3-Phospho-D-glyceroyl phosphate + NADH + H+ (R01061, EC 1.2.1.12). Catalysed by glyceraldehyde 3-phosphate dehydrogenase (phosphorylating): gapA (AI22_24475), AI22_23485.
4. D-Glyceraldehyde 3-phosphate <=> Glycerone phosphate (R01015, EC 5.3.1.1). Catalysed by triosephosphate isomerase (TIM): AI22_08180.
5. D-Glyceraldehyde 3-phosphate + Glycerone phosphate => D-Fructose 1,6-bisphosphate. D-Fructose 1,6-bisphosphate <=> Glycerone phosphate + D-Glyceraldehyde 3-phosphate (R01068, EC 4.1.2.13). Catalysed by fructose-bisphosphate aldolase, class II: AI22_01095.
6. D-Fructose 1,6-bisphosphate => D-Fructose 6-phosphate. D-Fructose 1,6-bisphosphate + H2O <=> D-Fructose 6-phosphate + Orthophosphate (R00762, EC 3.1.3.11). Catalysed by fructose-1,6-bisphosphatase I: AI22_06335.
7. D-Fructose 6-phosphate + D-Glyceraldehyde 3-phosphate <=> D-Erythrose 4-phosphate + D-Xylulose 5-phosphate (R01067, EC 2.2.1.1). Catalysed by transketolase: AI22_01130.
8. D-Erythrose 4-phosphate + Glycerone phosphate => Sedoheptulose 1,7-bisphosphate. Sedoheptulose 1,7-bisphosphate <=> Glycerone phosphate + D-Erythrose 4-phosphate (R01829, EC 4.1.2.13). Catalysed by fructose-bisphosphate aldolase, class II: AI22_01095.
9. From the product of step 7: D-Erythrose 4-phosphate + D-Fructose 6-phosphate => Sedoheptulose 7-phosphate + D-Glyceraldehyde 3-phosphate. Sedoheptulose 7-phosphate + D-Glyceraldehyde 3-phosphate <=> D-Erythrose 4-phosphate + D-Fructose 6-phosphate (R08575, EC 2.2.1.2). Catalysed by transaldolase: AI22_22380.
10. From the product of step 8: Sedoheptulose 1,7-bisphosphate => Sedoheptulose 7-phosphate. Reaction R01845. No gene is listed for this step.
11. Sedoheptulose 7-phosphate + D-Glyceraldehyde 3-phosphate <=> D-Ribose 5-phosphate + D-Xylulose 5-phosphate (R01641, EC 2.2.1.1). Catalysed by transketolase: AI22_01130.
12. D-Ribose 5-phosphate <=> D-Ribulose 5-phosphate (R01056, EC 5.3.1.6). Catalysed by ribose 5-phosphate isomerase A: AI22_02235.
13. From the product of step 11: D-Xylulose 5-phosphate => D-Ribulose 5-phosphate. D-Ribulose 5-phosphate <=> D-Xylulose 5-phosphate (R01529, EC 5.1.3.1). Catalysed by ribulose-phosphate 3-epimerase: AI22_00830.
14. D-Ribulose 5-phosphate => D-Ribulose 1,5-bisphosphate. Reaction R01523. No gene is listed for this step.

[C4-dicarboxylic acid cycle, phosphoenolpyruvate carboxykinase type (module M00170, partly present)]
1. Phosphoenolpyruvate => Oxaloacetate. Orthophosphate + Oxaloacetate <=> H2O + Phosphoenolpyruvate + CO2 (R00345, EC 4.1.1.31). Catalysed by phosphoenolpyruvate carboxylase: AI22_26930.
2. Oxaloacetate <=> L-Aspartate. Reaction R00355. No gene is listed for this step.
3. L-Aspartate <=> Oxaloacetate. Reaction R00355. No gene is listed for this step.
4. Oxaloacetate => Phosphoenolpyruvate. ATP + Oxaloacetate <=> ADP + Phosphoenolpyruvate + CO2 (R00341, EC 4.1.1.49). Catalysed by phosphoenolpyruvate carboxykinase (ATP): AI22_05895.

[Further reactions]
- (S)-Malate <=> Pyruvate + CO2. (S)-Malate + NADP+ <=> Pyruvate + CO2 + NADPH + H+ (R00216, EC 1.1.1.40). Catalysed by malate dehydrogenase (oxaloacetate-decarboxylating)(NADP+): AI22_06645.
